A KEGG organism pathway
Organism: Microbulbifer sp. SH-1 (Prokaryotes > Bacteria > other Gammaproteobacteria > Microbulbifer)
The steps and any description are KEGG's general ones. This genome's genes are matched to them by orthology.
Only part of this genome's gene assignments is listed here. (part 1 of 4)

Reaction sequence 1 (genes listed for only part of it)
(1) Palmitoyl-CoA <=> trans-Hexadec-2-enoyl-CoA. Palmitoyl-CoA + FAD <=> trans-Hexadec-2-enoyl-CoA + FADH2 (R01279, EC 1.3.8.7). Catalysed by acyl-CoA dehydrogenase: GNX18_07140.
(2) trans-Hexadec-2-enoyl-CoA <=> (S)-3-Hydroxyhexadecanoyl-CoA. (S)-3-Hydroxyhexadecanoyl-CoA <=> trans-Hexadec-2-enoyl-CoA + H2O (R04738, EC 4.2.1.17). Catalysed by 3-hydroxyacyl-CoA dehydrogenase / enoyl-CoA hydratase / 3-hydroxybutyryl-CoA epimerase / enoyl-CoA isomerase: fadB (GNX18_06350).
(3) (S)-3-Hydroxyhexadecanoyl-CoA <=> 3-Oxopalmitoyl-CoA. (S)-3-Hydroxyhexadecanoyl-CoA + NAD+ <=> 3-Oxopalmitoyl-CoA + NADH + H+ (R04737, EC 1.1.1.35). Catalysed by 3-hydroxyacyl-CoA dehydrogenase / enoyl-CoA hydratase / 3-hydroxybutyryl-CoA epimerase / enoyl-CoA isomerase: fadB.
(4) 3-Oxopalmitoyl-CoA <=> Tetradecanoyl-CoA + Acetyl-CoA. Tetradecanoyl-CoA + Acetyl-CoA <=> CoA + 3-Oxopalmitoyl-CoA (R03991, EC 2.3.1.16). Catalysed by acetyl-CoA acyltransferase: GNX18_07110.
(5) Tetradecanoyl-CoA <=> trans-Tetradec-2-enoyl-CoA. Tetradecanoyl-CoA + FAD <=> trans-Tetradec-2-enoyl-CoA + FADH2 (R03990, EC 1.3.8.7). Catalysed by acyl-CoA dehydrogenase: GNX18_07140.
(6) trans-Tetradec-2-enoyl-CoA <=> (S)-3-Hydroxytetradecanoyl-CoA. (S)-3-Hydroxytetradecanoyl-CoA <=> trans-Tetradec-2-enoyl-CoA + H2O (R04740, EC 4.2.1.17). Catalysed by 3-hydroxyacyl-CoA dehydrogenase / enoyl-CoA hydratase / 3-hydroxybutyryl-CoA epimerase / enoyl-CoA isomerase: fadB.
(7) (S)-3-Hydroxytetradecanoyl-CoA <=> 3-Oxotetradecanoyl-CoA. (S)-3-Hydroxytetradecanoyl-CoA + NAD+ <=> 3-Oxotetradecanoyl-CoA + NADH (R04739, EC 1.1.1.35). Catalysed by 3-hydroxyacyl-CoA dehydrogenase / enoyl-CoA hydratase / 3-hydroxybutyryl-CoA epimerase / enoyl-CoA isomerase: fadB.
(8) 3-Oxotetradecanoyl-CoA <=> Lauroyl-CoA + Acetyl-CoA. Lauroyl-CoA + Acetyl-CoA <=> CoA + 3-Oxotetradecanoyl-CoA (R03858, EC 2.3.1.16). Catalysed by acetyl-CoA acyltransferase: GNX18_07110.
(9) Lauroyl-CoA <=> 2-trans-Dodecenoyl-CoA. Lauroyl-CoA + FAD <=> 2-trans-Dodecenoyl-CoA + FADH2 (R03857, EC 1.3.8.7). Catalysed by acyl-CoA dehydrogenase: GNX18_07140.
(10) 2-trans-Dodecenoyl-CoA <=> (S)-3-Hydroxydodecanoyl-CoA. (S)-3-Hydroxydodecanoyl-CoA <=> 2-trans-Dodecenoyl-CoA + H2O (R04170, EC 4.2.1.17). Catalysed by 3-hydroxyacyl-CoA dehydrogenase / enoyl-CoA hydratase / 3-hydroxybutyryl-CoA epimerase / enoyl-CoA isomerase: fadB.
(11) (S)-3-Hydroxydodecanoyl-CoA <=> 3-Oxododecanoyl-CoA. (S)-3-Hydroxydodecanoyl-CoA + NAD+ <=> 3-Oxododecanoyl-CoA + NADH + H+ (R04741, EC 1.1.1.35). Catalysed by 3-hydroxyacyl-CoA dehydrogenase / enoyl-CoA hydratase / 3-hydroxybutyryl-CoA epimerase / enoyl-CoA isomerase: fadB.
(12) 3-Oxododecanoyl-CoA <=> Decanoyl-CoA + Acetyl-CoA. Decanoyl-CoA + Acetyl-CoA <=> CoA + 3-Oxododecanoyl-CoA (R04742, EC 2.3.1.16). Catalysed by acetyl-CoA acyltransferase: GNX18_07110.
(13) Decanoyl-CoA <=> trans-Dec-2-enoyl-CoA. Decanoyl-CoA + FAD <=> trans-Dec-2-enoyl-CoA + FADH2 (R04754, EC 1.3.8.7). Catalysed by acyl-CoA dehydrogenase: GNX18_07140.
(14) trans-Dec-2-enoyl-CoA <=> (S)-Hydroxydecanoyl-CoA. (S)-Hydroxydecanoyl-CoA <=> trans-Dec-2-enoyl-CoA + H2O (R04744, EC 4.2.1.17). Catalysed by 3-hydroxyacyl-CoA dehydrogenase / enoyl-CoA hydratase / 3-hydroxybutyryl-CoA epimerase / enoyl-CoA isomerase: fadB.
(15) (S)-Hydroxydecanoyl-CoA <=> 3-Oxodecanoyl-CoA. Reaction R04743.
(16) 3-Oxodecanoyl-CoA <=> Octanoyl-CoA + Acetyl-CoA. Octanoyl-CoA + Acetyl-CoA <=> CoA + 3-Oxodecanoyl-CoA (R03778, EC 2.3.1.16). Catalysed by acetyl-CoA acyltransferase: GNX18_07110.
(17) Octanoyl-CoA <=> trans-Oct-2-enoyl-CoA. Octanoyl-CoA + FAD <=> trans-Oct-2-enoyl-CoA + FADH2 (R03777, EC 1.3.8.7). Catalysed by acyl-CoA dehydrogenase: GNX18_07140.
(18) trans-Oct-2-enoyl-CoA <=> (S)-3-Hydroxyoctanoyl-CoA. (S)-3-Hydroxyoctanoyl-CoA <=> trans-Oct-2-enoyl-CoA + H2O (R04746, EC 4.2.1.17). Catalysed by 3-hydroxyacyl-CoA dehydrogenase / enoyl-CoA hydratase / 3-hydroxybutyryl-CoA epimerase / enoyl-CoA isomerase: fadB.
(19) (S)-3-Hydroxyoctanoyl-CoA <=> 3-Oxooctanoyl-CoA. (S)-3-Hydroxyoctanoyl-CoA + NAD+ <=> 3-Oxooctanoyl-CoA + NADH + H+ (R04745, EC 1.1.1.35). Catalysed by 3-hydroxyacyl-CoA dehydrogenase / enoyl-CoA hydratase / 3-hydroxybutyryl-CoA epimerase / enoyl-CoA isomerase: fadB.
(20) 3-Oxooctanoyl-CoA <=> Hexanoyl-CoA + Acetyl-CoA. Hexanoyl-CoA + Acetyl-CoA <=> CoA + 3-Oxooctanoyl-CoA (R04747, EC 2.3.1.16). Catalysed by acetyl-CoA acyltransferase: GNX18_07110.
(21) Hexanoyl-CoA <=> trans-Hex-2-enoyl-CoA. Hexanoyl-CoA + FAD <=> trans-Hex-2-enoyl-CoA + FADH2 (R04751, EC 1.3.8.7). Catalysed by acyl-CoA dehydrogenase: GNX18_07140.
(22) trans-Hex-2-enoyl-CoA <=> (S)-Hydroxyhexanoyl-CoA. (S)-Hydroxyhexanoyl-CoA <=> trans-Hex-2-enoyl-CoA + H2O (R04749, EC 4.2.1.17). Catalysed by 3-hydroxyacyl-CoA dehydrogenase / enoyl-CoA hydratase / 3-hydroxybutyryl-CoA epimerase / enoyl-CoA isomerase: fadB.
(23) (S)-Hydroxyhexanoyl-CoA <=> 3-Oxohexanoyl-CoA. (S)-Hydroxyhexanoyl-CoA + NAD+ <=> 3-Oxohexanoyl-CoA + NADH + H+ (R04748, EC 1.1.1.35). Catalysed by 3-hydroxyacyl-CoA dehydrogenase / enoyl-CoA hydratase / 3-hydroxybutyryl-CoA epimerase / enoyl-CoA isomerase: fadB.
(24) 3-Oxohexanoyl-CoA <=> Butanoyl-CoA + Acetyl-CoA. Acetyl-CoA + Butanoyl-CoA <=> CoA + 3-Oxohexanoyl-CoA (R01177, EC 2.3.1.16). Catalysed by acetyl-CoA acyltransferase: GNX18_07110.
(25) Butanoyl-CoA <=> Crotonoyl-CoA. Butanoyl-CoA + FAD <=> FADH2 + Crotonoyl-CoA (R01175, EC 1.3.8.7). Catalysed by acyl-CoA dehydrogenase: GNX18_07140.
(26) Crotonoyl-CoA <=> (S)-3-Hydroxybutanoyl-CoA. (S)-3-Hydroxybutanoyl-CoA <=> Crotonoyl-CoA + H2O (R03026, EC 4.2.1.17). Catalysed by 3-hydroxyacyl-CoA dehydrogenase / enoyl-CoA hydratase / 3-hydroxybutyryl-CoA epimerase / enoyl-CoA isomerase: fadB.
(27) (S)-3-Hydroxybutanoyl-CoA <=> Acetoacetyl-CoA. (S)-3-Hydroxybutanoyl-CoA + NAD+ <=> Acetoacetyl-CoA + NADH + H+ (R01975, EC 1.1.1.35). Catalysed by 3-hydroxyacyl-CoA dehydrogenase / enoyl-CoA hydratase / 3-hydroxybutyryl-CoA epimerase / enoyl-CoA isomerase: fadB.
(28) Acetoacetyl-CoA <=> Acetyl-CoA. 2 Acetyl-CoA <=> CoA + Acetoacetyl-CoA (R00238, EC 2.3.1.16). Catalysed by acetyl-CoA acyltransferase: GNX18_07110.

Reaction sequence 2 (genes listed for only part of it)
(1) Acetyl-[acyl-carrier protein] + Malonyl-[acyl-carrier protein] <=> Acetoacetyl-[acp]. Acetyl-[acyl-carrier protein] + Malonyl-[acyl-carrier protein] <=> Acetoacetyl-[acp] + CO2 + Acyl-carrier protein (R04355, EC 2.3.1.179, 2.3.1.41). Catalysed by 3-oxoacyl-[acyl-carrier-protein] synthase I: fabB (GNX18_18165); 3-oxoacyl-[acyl-carrier-protein] synthase II: fabF (GNX18_04665).
(2) Acetoacetyl-[acp] <=> (3R)-3-Hydroxybutanoyl-[acyl-carrier protein]. Reaction R04533.
(3) (3R)-3-Hydroxybutanoyl-[acyl-carrier protein] <=> But-2-enoyl-[acyl-carrier protein]. (3R)-3-Hydroxybutanoyl-[acyl-carrier protein] <=> But-2-enoyl-[acyl-carrier protein] + H2O (R04428, EC 4.2.1.59). Catalysed by 3-hydroxyacyl-[acyl-carrier protein] dehydratase / trans-2-decenoyl-[acyl-carrier protein] isomerase: fabA (GNX18_18170); 3-hydroxyacyl-[acyl-carrier-protein] dehydratase: fabZ (GNX18_02355).
(4) But-2-enoyl-[acyl-carrier protein] <=> Butyryl-[acp]. Butyryl-[acp] + NAD+ <=> But-2-enoyl-[acyl-carrier protein] + NADH + H+ (R04429, EC 1.3.1.9). Catalysed by enoyl-[acyl-carrier protein] reductase / trans-2-enoyl-CoA reductase (NAD+): fabV (GNX18_19140).
(5) Butyryl-[acp] + Malonyl-[acyl-carrier protein] <=> 3-Oxohexanoyl-[acp]. Butyryl-[acp] + Malonyl-[acyl-carrier protein] <=> 3-Oxohexanoyl-[acp] + CO2 + Acyl-carrier protein (R04952, EC 2.3.1.179, 2.3.1.41). Catalysed by 3-oxoacyl-[acyl-carrier-protein] synthase I: fabB; 3-oxoacyl-[acyl-carrier-protein] synthase II: fabF.
(6) 3-Oxohexanoyl-[acp] <=> (3R)-3-Hydroxyhexanoyl-[acyl-carrier protein]. Reaction R04953.
(7) (3R)-3-Hydroxyhexanoyl-[acyl-carrier protein] <=> trans-Hex-2-enoyl-[acp]. (3R)-3-Hydroxyhexanoyl-[acyl-carrier protein] <=> trans-Hex-2-enoyl-[acp] + H2O (R04954, EC 4.2.1.59). Catalysed by 3-hydroxyacyl-[acyl-carrier protein] dehydratase / trans-2-decenoyl-[acyl-carrier protein] isomerase: fabA; 3-hydroxyacyl-[acyl-carrier-protein] dehydratase: fabZ.
(8) trans-Hex-2-enoyl-[acp] <=> Hexanoyl-[acp]. Hexanoyl-[acp] + NAD+ <=> trans-Hex-2-enoyl-[acp] + NADH + H+ (R04955, EC 1.3.1.9). Catalysed by enoyl-[acyl-carrier protein] reductase / trans-2-enoyl-CoA reductase (NAD+): fabV.
(9) Hexanoyl-[acp] + Malonyl-[acyl-carrier protein] <=> 3-Oxooctanoyl-[acp]. Hexanoyl-[acp] + Malonyl-[acyl-carrier protein] <=> 3-Oxooctanoyl-[acp] + CO2 + Acyl-carrier protein (R04957, EC 2.3.1.179, 2.3.1.41). Catalysed by 3-oxoacyl-[acyl-carrier-protein] synthase I: fabB; 3-oxoacyl-[acyl-carrier-protein] synthase II: fabF.
(10) 3-Oxooctanoyl-[acp] <=> (3R)-3-Hydroxyoctanoyl-[acyl-carrier protein]. Reaction R04536.
(11) (3R)-3-Hydroxyoctanoyl-[acyl-carrier protein] <=> trans-Oct-2-enoyl-[acp]. (3R)-3-Hydroxyoctanoyl-[acyl-carrier protein] <=> trans-Oct-2-enoyl-[acp] + H2O (R04537, EC 4.2.1.59). Catalysed by 3-hydroxyacyl-[acyl-carrier protein] dehydratase / trans-2-decenoyl-[acyl-carrier protein] isomerase: fabA; 3-hydroxyacyl-[acyl-carrier-protein] dehydratase: fabZ.
(12) trans-Oct-2-enoyl-[acp] <=> Octanoyl-[acp]. Octanoyl-[acp] + NAD+ <=> trans-Oct-2-enoyl-[acp] + NADH + H+ (R04958, EC 1.3.1.9). Catalysed by enoyl-[acyl-carrier protein] reductase / trans-2-enoyl-CoA reductase (NAD+): fabV.
(13) Octanoyl-[acp] + Malonyl-[acyl-carrier protein] <=> 3-Oxodecanoyl-[acp]. Octanoyl-[acp] + Malonyl-[acyl-carrier protein] <=> 3-Oxodecanoyl-[acp] + CO2 + Acyl-carrier protein (R04960, EC 2.3.1.179, 2.3.1.41). Catalysed by 3-oxoacyl-[acyl-carrier-protein] synthase I: fabB; 3-oxoacyl-[acyl-carrier-protein] synthase II: fabF.
(14) 3-Oxodecanoyl-[acp] <=> (3R)-3-Hydroxydecanoyl-[acyl-carrier protein]. Reaction R04534.
(15) (3R)-3-Hydroxydecanoyl-[acyl-carrier protein] <=> trans-Dec-2-enoyl-[acp]. (3R)-3-Hydroxydecanoyl-[acyl-carrier protein] <=> trans-Dec-2-enoyl-[acp] + H2O (R04535, EC 4.2.1.59). Catalysed by 3-hydroxyacyl-[acyl-carrier protein] dehydratase / trans-2-decenoyl-[acyl-carrier protein] isomerase: fabA; 3-hydroxyacyl-[acyl-carrier-protein] dehydratase: fabZ.
(16) trans-Dec-2-enoyl-[acp] <=> Decanoyl-[acp]. Decanoyl-[acp] + NAD+ <=> trans-Dec-2-enoyl-[acp] + NADH + H+ (R04961, EC 1.3.1.9). Catalysed by enoyl-[acyl-carrier protein] reductase / trans-2-enoyl-CoA reductase (NAD+): fabV.
(17) Decanoyl-[acp] + Malonyl-[acyl-carrier protein] <=> 3-Oxododecanoyl-[acp]. Decanoyl-[acp] + Malonyl-[acyl-carrier protein] <=> 3-Oxododecanoyl-[acp] + CO2 + Acyl-carrier protein (R04963, EC 2.3.1.179, 2.3.1.41). Catalysed by 3-oxoacyl-[acyl-carrier-protein] synthase I: fabB; 3-oxoacyl-[acyl-carrier-protein] synthase II: fabF.
(18) 3-Oxododecanoyl-[acp] <=> (3R)-3-Hydroxydodecanoyl-[acyl-carrier protein]. Reaction R04964.
(19) (3R)-3-Hydroxydodecanoyl-[acyl-carrier protein] <=> trans-Dodec-2-enoyl-[acp]. (3R)-3-Hydroxydodecanoyl-[acyl-carrier protein] <=> trans-Dodec-2-enoyl-[acp] + H2O (R04965, EC 4.2.1.59). Catalysed by 3-hydroxyacyl-[acyl-carrier protein] dehydratase / trans-2-decenoyl-[acyl-carrier protein] isomerase: fabA; 3-hydroxyacyl-[acyl-carrier-protein] dehydratase: fabZ.
(20) trans-Dodec-2-enoyl-[acp] <=> Dodecanoyl-[acyl-carrier protein]. Dodecanoyl-[acyl-carrier protein] + NAD+ <=> trans-Dodec-2-enoyl-[acp] + NADH + H+ (R04724, EC 1.3.1.9). Catalysed by enoyl-[acyl-carrier protein] reductase / trans-2-enoyl-CoA reductase (NAD+): fabV.
(21) Dodecanoyl-[acyl-carrier protein] + Malonyl-[acyl-carrier protein] <=> 3-Oxotetradecanoyl-[acp]. Dodecanoyl-[acyl-carrier protein] + Malonyl-[acyl-carrier protein] <=> 3-Oxotetradecanoyl-[acp] + CO2 + Acyl-carrier protein (R04726, EC 2.3.1.179, 2.3.1.41). Catalysed by 3-oxoacyl-[acyl-carrier-protein] synthase I: fabB; 3-oxoacyl-[acyl-carrier-protein] synthase II: fabF.
(22) 3-Oxotetradecanoyl-[acp] <=> (3R)-3-Hydroxytetradecanoyl-[acyl-carrier protein]. Reaction R04566.
(23) (3R)-3-Hydroxytetradecanoyl-[acyl-carrier protein] <=> trans-Tetradec-2-enoyl-[acp]. (3R)-3-Hydroxytetradecanoyl-[acyl-carrier protein] <=> trans-Tetradec-2-enoyl-[acp] + H2O (R04568, EC 4.2.1.59). Catalysed by 3-hydroxyacyl-[acyl-carrier protein] dehydratase / trans-2-decenoyl-[acyl-carrier protein] isomerase: fabA; 3-hydroxyacyl-[acyl-carrier-protein] dehydratase: fabZ.
(24) trans-Tetradec-2-enoyl-[acp] <=> Tetradecanoyl-[acp]. Tetradecanoyl-[acp] + NAD+ <=> trans-Tetradec-2-enoyl-[acp] + NADH + H+ (R04966, EC 1.3.1.9). Catalysed by enoyl-[acyl-carrier protein] reductase / trans-2-enoyl-CoA reductase (NAD+): fabV.
(25) Tetradecanoyl-[acp] + Malonyl-[acyl-carrier protein] <=> 3-Oxohexadecanoyl-[acp]. Tetradecanoyl-[acp] + Malonyl-[acyl-carrier protein] <=> 3-Oxohexadecanoyl-[acp] + CO2 + Acyl-carrier protein (R04968, EC 2.3.1.179, 2.3.1.41). Catalysed by 3-oxoacyl-[acyl-carrier-protein] synthase I: fabB; 3-oxoacyl-[acyl-carrier-protein] synthase II: fabF.
(26) 3-Oxohexadecanoyl-[acp] <=> (3R)-3-Hydroxypalmitoyl-[acyl-carrier protein]. Reaction R04543.
(27) (3R)-3-Hydroxypalmitoyl-[acyl-carrier protein] <=> trans-Hexadec-2-enoyl-[acp]. (3R)-3-Hydroxypalmitoyl-[acyl-carrier protein] <=> trans-Hexadec-2-enoyl-[acp] + H2O (R04544, EC 4.2.1.59). Catalysed by 3-hydroxyacyl-[acyl-carrier protein] dehydratase / trans-2-decenoyl-[acyl-carrier protein] isomerase: fabA; 3-hydroxyacyl-[acyl-carrier-protein] dehydratase: fabZ.
(28) trans-Hexadec-2-enoyl-[acp] <=> Hexadecanoyl-[acp]. Hexadecanoyl-[acp] + NAD+ <=> trans-Hexadec-2-enoyl-[acp] + NADH + H+ (R04969, EC 1.3.1.9). Catalysed by enoyl-[acyl-carrier protein] reductase / trans-2-enoyl-CoA reductase (NAD+): fabV.

Reaction sequence 3
(1) Pyruvate <=> (S)-2-Acetolactate. (S)-2-Acetolactate + CO2 <=> 2 Pyruvate (R00226, EC 2.2.1.6). Catalysed by acetolactate synthase I/II/III large subunit: GNX18_04515; acetolactate synthase I/III small subunit: ilvN (GNX18_18355).
(2) (S)-2-Acetolactate <=> 3-Hydroxy-3-methyl-2-oxobutanoic acid (R05071, EC 1.1.1.86). Catalysed by ketol-acid reductoisomerase: ilvC (GNX18_18360).
(3) 3-Hydroxy-3-methyl-2-oxobutanoic acid => (R)-2,3-Dihydroxy-3-methylbutanoate. (R)-2,3-Dihydroxy-3-methylbutanoate + NADP+ <=> 3-Hydroxy-3-methyl-2-oxobutanoic acid + NADPH + H+ (R04440, EC 1.1.1.86). Catalysed by ketol-acid reductoisomerase: ilvC.
* Alternative to steps 2-3: (S)-2-Acetolactate => (R)-2,3-Dihydroxy-3-methylbutanoate. (R)-2,3-Dihydroxy-3-methylbutanoate + NADP+ <=> (S)-2-Acetolactate + NADPH + H+ (R04439, EC 1.1.1.86). Catalysed by ketol-acid reductoisomerase: ilvC.
(4) (R)-2,3-Dihydroxy-3-methylbutanoate <=> 3-Methyl-2-oxobutanoic acid. (R)-2,3-Dihydroxy-3-methylbutanoate <=> 3-Methyl-2-oxobutanoic acid + H2O (R04441, EC 4.2.1.9). Catalysed by dihydroxy-acid dehydratase: ilvD (GNX18_16530).
(5) 3-Methyl-2-oxobutanoic acid <=> L-Valine. L-Valine + 2-Oxoglutarate <=> 3-Methyl-2-oxobutanoic acid + L-Glutamate (R01214, EC 2.6.1.42). Catalysed by branched-chain amino acid aminotransferase: GNX18_18620.
(6) New starting compound: 2-Oxobutanoate <=> (S)-2-Aceto-2-hydroxybutanoate. Pyruvate + 2-Oxobutanoate <=> (S)-2-Aceto-2-hydroxybutanoate + CO2 (R08648, EC 2.2.1.6). Catalysed by acetolactate synthase I/II/III large subunit: GNX18_04515; acetolactate synthase I/III small subunit: ilvN.
(7) (S)-2-Aceto-2-hydroxybutanoate <=> (R)-3-Hydroxy-3-methyl-2-oxopentanoate (R05069, EC 1.1.1.86). Catalysed by ketol-acid reductoisomerase: ilvC.
(8) (R)-3-Hydroxy-3-methyl-2-oxopentanoate => (R)-2,3-Dihydroxy-3-methylpentanoate. (R)-2,3-Dihydroxy-3-methylpentanoate + NADP+ <=> (R)-3-Hydroxy-3-methyl-2-oxopentanoate + NADPH + H+ (R05068, EC 1.1.1.86). Catalysed by ketol-acid reductoisomerase: ilvC.
(9) (R)-2,3-Dihydroxy-3-methylpentanoate <=> (S)-3-Methyl-2-oxopentanoic acid. (R)-2,3-Dihydroxy-3-methylpentanoate <=> (S)-3-Methyl-2-oxopentanoic acid + H2O (R05070, EC 4.2.1.9). Catalysed by dihydroxy-acid dehydratase: ilvD.
(10) (S)-3-Methyl-2-oxopentanoic acid <=> L-Isoleucine. L-Isoleucine + 2-Oxoglutarate <=> (S)-3-Methyl-2-oxopentanoic acid + L-Glutamate (R02199, EC 2.6.1.42). Catalysed by branched-chain amino acid aminotransferase: GNX18_18620.

Reaction sequence 4 (genes listed for only part of it)
(1) 5-Phospho-alpha-D-ribose 1-diphosphate + L-Glutamine <=> 5-Phosphoribosylamine. 5-Phosphoribosylamine + Diphosphate + L-Glutamate <=> L-Glutamine + 5-Phospho-alpha-D-ribose 1-diphosphate + H2O (R01072, EC 2.4.2.14). Catalysed by amidophosphoribosyltransferase: purF (GNX18_01730).
(2) 5-Phosphoribosylamine <=> 5'-Phosphoribosylglycinamide. ATP + 5-Phosphoribosylamine + Glycine <=> ADP + Orthophosphate + 5'-Phosphoribosylglycinamide (R04144, EC 6.3.4.13). Catalysed by phosphoribosylamine---glycine ligase: purD (GNX18_11420).
(3) 5'-Phosphoribosylglycinamide <=> 5'-Phosphoribosyl-N-formylglycinamide. 10-Formyltetrahydrofolate + 5'-Phosphoribosylglycinamide <=> Tetrahydrofolate + 5'-Phosphoribosyl-N-formylglycinamide (R04325, EC 2.1.2.2). Catalysed by phosphoribosylglycinamide formyltransferase 1: purN (GNX18_07605).
(4) 5'-Phosphoribosyl-N-formylglycinamide <=> 2-(Formamido)-N1-(5'-phosphoribosyl)acetamidine. ATP + 5'-Phosphoribosyl-N-formylglycinamide + L-Glutamine + H2O <=> ADP + Orthophosphate + 2-(Formamido)-N1-(5'-phosphoribosyl)acetamidine + L-Glutamate (R04463, EC 6.3.5.3). Catalysed by phosphoribosylformylglycinamidine synthase: purL (GNX18_07485).
(5) 2-(Formamido)-N1-(5'-phosphoribosyl)acetamidine <=> Aminoimidazole ribotide. ATP + 2-(Formamido)-N1-(5'-phosphoribosyl)acetamidine <=> ADP + Orthophosphate + Aminoimidazole ribotide (R04208, EC 6.3.3.1). Catalysed by phosphoribosylformylglycinamidine cyclo-ligase: purM (GNX18_07600).
(6) Aminoimidazole ribotide <=> 5-Carboxyamino-1-(5-phospho-D-ribosyl)imidazole. Reaction R07404.
(7) 5-Carboxyamino-1-(5-phospho-D-ribosyl)imidazole <=> 1-(5-Phospho-D-ribosyl)-5-amino-4-imidazolecarboxylate (R07405, EC 5.4.99.18). Catalysed by 5-(carboxyamino)imidazole ribonucleotide mutase: purE (GNX18_13615).
(8) 1-(5-Phospho-D-ribosyl)-5-amino-4-imidazolecarboxylate <=> 1-(5'-Phosphoribosyl)-5-amino-4-(N-succinocarboxamide)-imidazole. Reaction R04591.
(9) 1-(5'-Phosphoribosyl)-5-amino-4-(N-succinocarboxamide)-imidazole <=> 1-(5'-Phosphoribosyl)-5-amino-4-imidazolecarboxamide. 1-(5'-Phosphoribosyl)-5-amino-4-(N-succinocarboxamide)-imidazole <=> Fumarate + 1-(5'-Phosphoribosyl)-5-amino-4-imidazolecarboxamide (R04559, EC 4.3.2.2). Catalysed by adenylosuccinate lyase: purB (GNX18_04890).
(10) 1-(5'-Phosphoribosyl)-5-amino-4-imidazolecarboxamide <=> 1-(5'-Phosphoribosyl)-5-formamido-4-imidazolecarboxamide. 10-Formyltetrahydrofolate + 1-(5'-Phosphoribosyl)-5-amino-4-imidazolecarboxamide <=> Tetrahydrofolate + 1-(5'-Phosphoribosyl)-5-formamido-4-imidazolecarboxamide (R04560, EC 2.1.2.3). Catalysed by phosphoribosylaminoimidazolecarboxamide formyltransferase / IMP cyclohydrolase: purH (GNX18_11415).
(11) 1-(5'-Phosphoribosyl)-5-formamido-4-imidazolecarboxamide <=> IMP. IMP + H2O <=> 1-(5'-Phosphoribosyl)-5-formamido-4-imidazolecarboxamide (R01127, EC 3.5.4.10). Catalysed by phosphoribosylaminoimidazolecarboxamide formyltransferase / IMP cyclohydrolase: purH.

Reaction sequence 5 (genes listed for only part of it)
(1) L-Aspartate <=> 4-Phospho-L-aspartate. Reaction R00480.
(2) 4-Phospho-L-aspartate <=> L-Aspartate 4-semialdehyde. Reaction R02291.
(3) L-Aspartate 4-semialdehyde <=> (2S,4S)-4-Hydroxy-2,3,4,5-tetrahydrodipicolinate. Reaction R10147.
(4) (2S,4S)-4-Hydroxy-2,3,4,5-tetrahydrodipicolinate <=> 2,3,4,5-Tetrahydrodipicolinate. 2,3,4,5-Tetrahydrodipicolinate + NAD+ + H2O <=> (2S,4S)-4-Hydroxy-2,3,4,5-tetrahydrodipicolinate + NADH + H+ (R04198, EC 1.17.1.8). Catalysed by 4-hydroxy-tetrahydrodipicolinate reductase: dapB (GNX18_09935). Alternatively: 2,3,4,5-Tetrahydrodipicolinate + NADP+ + H2O <=> (2S,4S)-4-Hydroxy-2,3,4,5-tetrahydrodipicolinate + NADPH + H+ (R04199, EC 1.17.1.8). Catalysed by 4-hydroxy-tetrahydrodipicolinate reductase: dapB.
(5) 2,3,4,5-Tetrahydrodipicolinate <=> N-Succinyl-2-L-amino-6-oxoheptanedioate. Succinyl-CoA + 2,3,4,5-Tetrahydrodipicolinate + H2O <=> CoA + N-Succinyl-2-L-amino-6-oxoheptanedioate (R04365, EC 2.3.1.117). Catalysed by 2,3,4,5-tetrahydropyridine-2,6-dicarboxylate N-succinyltransferase: dapD (GNX18_02270).
(6) N-Succinyl-2-L-amino-6-oxoheptanedioate <=> N-Succinyl-LL-2,6-diaminoheptanedioate. N-Succinyl-LL-2,6-diaminoheptanedioate + 2-Oxoglutarate <=> N-Succinyl-2-L-amino-6-oxoheptanedioate + L-Glutamate (R04475, EC 2.6.1.17). Catalysed by N-succinyldiaminopimelate aminotransferase: dapC (GNX18_02285).
(7) N-Succinyl-LL-2,6-diaminoheptanedioate <=> LL-2,6-Diaminoheptanedioate. N-Succinyl-LL-2,6-diaminoheptanedioate + H2O <=> Succinate + LL-2,6-Diaminoheptanedioate (R02734, EC 3.5.1.18). Catalysed by succinyl-diaminopimelate desuccinylase: dapE (GNX18_02265).
(8) LL-2,6-Diaminoheptanedioate <=> meso-2,6-Diaminoheptanedioate (R02735, EC 5.1.1.7). Catalysed by diaminopimelate epimerase: dapF (GNX18_12825).
(9) meso-2,6-Diaminoheptanedioate <=> L-Lysine. meso-2,6-Diaminoheptanedioate <=> L-Lysine + CO2 (R00451, EC 4.1.1.20). Catalysed by diaminopimelate decarboxylase: lysA (GNX18_12820).

Reaction sequence 6 (genes listed for only part of it)
(1) Oxaloacetate + Propanoyl-CoA <=> 2-Methylcitrate. 2-Methylcitrate + CoA <=> Propanoyl-CoA + Oxaloacetate + H2O (R00931, EC 2.3.3.5). Catalysed by 2-methylcitrate synthase: prpC (GNX18_05635).
(2) 2-Methylcitrate <=> 2-Methyl-trans-aconitate. 2-Methylcitrate <=> 2-Methyl-trans-aconitate + H2O (R11263, EC 4.2.1.117). Catalysed by 2-methylcitrate dehydratase (2-methyl-trans-aconitate forming): acnD (GNX18_05630).
(3) 2-Methyl-trans-aconitate <=> (Z)-But-2-ene-1,2,3-tricarboxylate (R11264, EC 5.3.3.-). Catalysed by 2-methylaconitate isomerase: prpF (GNX18_05625).
* Alternative to steps 2-3: 2-Methylcitrate <=> (Z)-But-2-ene-1,2,3-tricarboxylate. 2-Methylcitrate <=> (Z)-But-2-ene-1,2,3-tricarboxylate + H2O (R04424, EC 4.2.1.79). Catalysed by 2-methylcitrate dehydratase: prpD (GNX18_05505).
(4) (Z)-But-2-ene-1,2,3-tricarboxylate <=> (2S,3R)-3-Hydroxybutane-1,2,3-tricarboxylate. (2S,3R)-3-Hydroxybutane-1,2,3-tricarboxylate <=> (Z)-But-2-ene-1,2,3-tricarboxylate + H2O (R04425, EC 4.2.1.99). Catalysed by aconitate hydratase 2 / 2-methylisocitrate dehydratase: acnB (GNX18_06110).
(5) (2S,3R)-3-Hydroxybutane-1,2,3-tricarboxylate <=> Succinate. (2S,3R)-3-Hydroxybutane-1,2,3-tricarboxylate <=> Pyruvate + Succinate (R00409, EC 4.1.3.30). Catalysed by methylisocitrate lyase: prpB (GNX18_05640).
(6) Succinate <=> Fumarate. Quinone + Succinate <=> Hydroquinone + Fumarate (R02164, EC 1.3.5.1). Catalysed by succinate dehydrogenase flavoprotein subunit: GNX18_01000; succinate dehydrogenase iron-sulfur subunit: sdhB (GNX18_01005); succinate dehydrogenase cytochrome b subunit: sdhC (GNX18_00990); succinate dehydrogenase membrane anchor subunit: sdhD (GNX18_00995).
(7) Fumarate <=> (S)-Malate. Reaction R01082.
(8) (S)-Malate <=> Oxaloacetate. Reaction R00342 or R00361.

Reaction sequence 7 (genes listed for only part of it)
(1) 5-Phospho-alpha-D-ribose 1-diphosphate <=> 1-(5-Phospho-D-ribosyl)-ATP. Reaction R01071.
(2) 1-(5-Phospho-D-ribosyl)-ATP <=> Phosphoribosyl-AMP. Reaction R04035.
(3) Phosphoribosyl-AMP <=> 5-(5-Phospho-D-ribosylaminoformimino)-1-(5-phosphoribosyl)-imidazole-4-carboxamide. Phosphoribosyl-AMP + H2O <=> 5-(5-Phospho-D-ribosylaminoformimino)-1-(5-phosphoribosyl)-imidazole-4-carboxamide (R04037, EC 3.5.4.19). Catalysed by phosphoribosyl-AMP cyclohydrolase: hisI (GNX18_14570).
(4) 5-(5-Phospho-D-ribosylaminoformimino)-1-(5-phosphoribosyl)-imidazole-4-carboxamide <=> N-(5'-Phospho-D-1'-ribulosylformimino)-5-amino-1-(5''-phospho-D-ribosyl)-4-imidazolecarboxamide (R04640, EC 5.3.1.16). Catalysed by phosphoribosylformimino-5-aminoimidazole carboxamide ribotide isomerase: hisA (GNX18_15140).
(5) N-(5'-Phospho-D-1'-ribulosylformimino)-5-amino-1-(5''-phospho-D-ribosyl)-4-imidazolecarboxamide <=> D-erythro-1-(Imidazol-4-yl)glycerol 3-phosphate. N-(5'-Phospho-D-1'-ribulosylformimino)-5-amino-1-(5''-phospho-D-ribosyl)-4-imidazolecarboxamide + L-Glutamine <=> D-erythro-1-(Imidazol-4-yl)glycerol 3-phosphate + 1-(5'-Phosphoribosyl)-5-amino-4-imidazolecarboxamide + L-Glutamate (R04558, EC 4.3.2.10). Catalysed by imidazole glycerol-phosphate synthase subunit HisF: hisF (GNX18_15145); imidazole glycerol-phosphate synthase subunit HisH: hisH (GNX18_15135).
(6) D-erythro-1-(Imidazol-4-yl)glycerol 3-phosphate <=> 3-(Imidazol-4-yl)-2-oxopropyl phosphate. D-erythro-1-(Imidazol-4-yl)glycerol 3-phosphate <=> 3-(Imidazol-4-yl)-2-oxopropyl phosphate + H2O (R03457, EC 4.2.1.19). Catalysed by imidazoleglycerol-phosphate dehydratase: hisB (GNX18_15130).
(7) 3-(Imidazol-4-yl)-2-oxopropyl phosphate <=> L-Histidinol phosphate. Reaction R03243.
(8) L-Histidinol phosphate <=> L-Histidinol. Reaction R03013.
(9) L-Histidinol <=> L-Histidinal. L-Histidinol + NAD+ <=> L-Histidinal + NADH + H+ (R03012, EC 1.1.1.23). Catalysed by histidinol dehydrogenase: hisD (GNX18_00250).
(10) L-Histidinal <=> L-Histidine. L-Histidinal + H2O + NAD+ <=> L-Histidine + NADH + H+ (R01163, EC 1.1.1.23). Catalysed by histidinol dehydrogenase: hisD.

Reaction sequence 8 (genes listed for only part of it)
(1) alpha-D-Glucose <=> alpha-D-Glucose 6-phosphate. ATP + alpha-D-Glucose <=> ADP + alpha-D-Glucose 6-phosphate (R01786, EC 2.7.1.2). Catalysed by glucokinase: glk (GNX18_11035).
(2) alpha-D-Glucose 6-phosphate <=> D-Fructose 6-phosphate. Reaction R13199.
(3) D-Fructose 6-phosphate <=> D-Fructose 1,6-bisphosphate. ATP + D-Fructose 6-phosphate <=> ADP + D-Fructose 1,6-bisphosphate (R00756, EC 2.7.1.11). Catalysed by ATP-dependent phosphofructokinase / diphosphate-dependent phosphofructokinase: GNX18_00140.
(4) D-Fructose 1,6-bisphosphate <=> Glycerone phosphate + D-Glyceraldehyde 3-phosphate. Reaction R01068.
(5) Glycerone phosphate <=> D-Glyceraldehyde 3-phosphate. Reaction R01015.
(6) D-Glyceraldehyde 3-phosphate <=> 3-Phospho-D-glyceroyl phosphate. D-Glyceraldehyde 3-phosphate + Orthophosphate + NAD+ <=> 3-Phospho-D-glyceroyl phosphate + NADH + H+ (R01061, EC 1.2.1.12). Catalysed by glyceraldehyde 3-phosphate dehydrogenase (phosphorylating): gap (GNX18_08600).
(7) 3-Phospho-D-glyceroyl phosphate <=> 3-Phospho-D-glycerate. ATP + 3-Phospho-D-glycerate <=> ADP + 3-Phospho-D-glyceroyl phosphate (R01512, EC 2.7.2.3). Catalysed by phosphoglycerate kinase: pgk (GNX18_15920).
(8) 3-Phospho-D-glycerate <=> 2-Phospho-D-glycerate. 2-Phospho-D-glycerate <=> 3-Phospho-D-glycerate (R01518, EC 5.4.2.12). Catalysed by 2,3-bisphosphoglycerate-independent phosphoglycerate mutase: GNX18_15185.
(9) 2-Phospho-D-glycerate <=> Phosphoenolpyruvate. Reaction R00658.
(10) Phosphoenolpyruvate <=> Pyruvate. ATP + Pyruvate <=> ADP + Phosphoenolpyruvate (R00200, EC 2.7.1.40). Catalysed by pyruvate kinase: pyk (GNX18_08595), pyk (GNX18_09625).

Reaction sequence 9 (genes listed for only part of it)
(1) D-Fructose 6-phosphate <=> D-Glucosamine 6-phosphate. Reaction R00768.
(2) D-Glucosamine 6-phosphate <=> alpha-D-Glucosamine 1-phosphate. alpha-D-Glucosamine 1-phosphate <=> D-Glucosamine 6-phosphate (R02060, EC 5.4.2.10). Catalysed by phosphoglucosamine mutase: glmM (GNX18_09685).
(3) alpha-D-Glucosamine 1-phosphate <=> N-Acetyl-alpha-D-glucosamine 1-phosphate. Acetyl-CoA + alpha-D-Glucosamine 1-phosphate <=> CoA + N-Acetyl-alpha-D-glucosamine 1-phosphate (R05332, EC 2.3.1.157). Catalysed by bifunctional UDP-N-acetylglucosamine pyrophosphorylase / glucosamine-1-phosphate N-acetyltransferase: glmU (GNX18_13920).
(4) N-Acetyl-alpha-D-glucosamine 1-phosphate <=> UDP-N-acetyl-alpha-D-glucosamine. UTP + N-Acetyl-alpha-D-glucosamine 1-phosphate <=> Diphosphate + UDP-N-acetyl-alpha-D-glucosamine (R00416, EC 2.7.7.23). Catalysed by bifunctional UDP-N-acetylglucosamine pyrophosphorylase / glucosamine-1-phosphate N-acetyltransferase: glmU.
(5) UDP-N-acetyl-alpha-D-glucosamine <=> UDP-N-acetyl-3-(1-carboxyvinyl)-D-glucosamine. Phosphoenolpyruvate + UDP-N-acetyl-alpha-D-glucosamine <=> UDP-N-acetyl-3-(1-carboxyvinyl)-D-glucosamine + Orthophosphate (R00660, EC 2.5.1.7). Catalysed by UDP-N-acetylglucosamine 1-carboxyvinyltransferase: murA (GNX18_00240).
(6) UDP-N-acetyl-3-(1-carboxyvinyl)-D-glucosamine <=> UDP-N-acetylmuramate. UDP-N-acetylmuramate + NAD+ <=> UDP-N-acetyl-3-(1-carboxyvinyl)-D-glucosamine + NADH + H+ (R03191, EC 1.3.1.98). Catalysed by UDP-N-acetylmuramate dehydrogenase: murB (GNX18_05390). Alternatively: UDP-N-acetylmuramate + NADP+ <=> UDP-N-acetyl-3-(1-carboxyvinyl)-D-glucosamine + NADPH + H+ (R03192, EC 1.3.1.98). Catalysed by UDP-N-acetylmuramate dehydrogenase: murB.

Reaction sequence 10
(1) IMP <=> Xanthosine 5'-phosphate. IMP + NAD+ + H2O <=> Xanthosine 5'-phosphate + NADH + H+ (R01130, EC 1.1.1.205). Catalysed by IMP dehydrogenase: guaB (GNX18_02010).
(2) Xanthosine 5'-phosphate <=> GMP. ATP + Xanthosine 5'-phosphate + Ammonia <=> AMP + Diphosphate + GMP (R01230, EC 6.3.5.2). Catalysed by GMP synthase (glutamine-hydrolysing): guaA (GNX18_02015). Alternatively: ATP + Xanthosine 5'-phosphate + L-Glutamine + H2O <=> AMP + Diphosphate + GMP + L-Glutamate (R01231, EC 6.3.5.2). Catalysed by GMP synthase (glutamine-hydrolysing): guaA.
(3) GMP <=> GDP. ATP + GMP <=> ADP + GDP (R00332, EC 2.7.4.8). Catalysed by guanylate kinase: GNX18_14280.
(4) GDP <=> GTP. ATP + GDP <=> ADP + GTP (R00330, EC 2.7.4.6). Catalysed by nucleoside-diphosphate kinase: GNX18_00545.

Reaction sequence 11
(1) beta-D-Glucose 6-phosphate <=> D-Glucono-1,5-lactone 6-phosphate. beta-D-Glucose 6-phosphate + NADP+ <=> D-Glucono-1,5-lactone 6-phosphate + NADPH + H+ (R02736, EC 1.1.1.363, 1.1.1.49). Catalysed by glucose-6-phosphate 1-dehydrogenase: zwf (GNX18_08615). Alternatively: beta-D-Glucose 6-phosphate + NAD+ <=> D-Glucono-1,5-lactone 6-phosphate + NADH + H+ (R10907, EC 1.1.1.363). Catalysed by glucose-6-phosphate 1-dehydrogenase: zwf.
(2) D-Glucono-1,5-lactone 6-phosphate <=> 6-Phospho-D-gluconate. D-Glucono-1,5-lactone 6-phosphate + H2O <=> 6-Phospho-D-gluconate (R02035, EC 3.1.1.31). Catalysed by 6-phosphogluconolactonase: pgl (GNX18_08610).

Name of this pathway: Metabolic pathways - Microbulbifer sp. SH-1
KEGG pathway micl01100
Class: Pathway map
